Lipopolysaccharide biosynthesis in Cellulophaga lytica DSM 7489
Subsystem of KBase model GCF_000190595.1, a genome-scale metabolic model of Cellulophaga lytica DSM 7489. It holds 18 reactions and 12 genes.
The model file names no subsystems; reactions are grouped by the subsystem or pathway that their identifiers have in BiGG, VMH, KEGG or MetaCyc, so a group may be only a fragment of its pathway.

reaction | equation | compartment | EC | gene rule | PMID
phosphoenolpyruvate:D-arabinose-5-phosphate C-(1-carboxyvinyl)transferase (phosphate-hydrolysing, 2-carboxy-2-oxoethyl-forming) | H2O + Phosphoenolpyruvate + D-Arabinose5-phosphate => Phosphate + 3-Deoxy-D-manno-octulosonate8-phosphate | cytosol | 2.5.1.55, 4.1.2.16 | kdsA [CELLY_RS11390] | -
3-Deoxy-D-manno-octulosonate-8-phosphate 8-phosphohydrolase | H2O + 3-Deoxy-D-manno-octulosonate8-phosphate => Phosphate + KDO | cytosol | 3.1.3.45 | CELLY_RS15810 | -
CTP:3-deoxy-D-manno-octulosonate cytidylyltransferase | CTP + KDO => PPi + H+ + CMP-KDO | cytosol | 2.7.7.38 | CELLY_RS12985 and kdsB [CELLY_RS12975] | -
CMP-3-deoxy-D-manno-oct-2-ulosonate:(KDO)-lipid IVA 3-deoxy-D-manno-oct-2-ulosonate transferase | CMP-KDO + KDO-lipid IV(A) <=> CMP + H+ + kdo2-lipid iva | cytosol | 2.4.99.13 | CELLY_RS08135 | -
Endotoxin Synthesis (lauroyl transferase) | kdo2-lipid iva + Dodecanoyl-ACP => Lauroyl-KDO2-lipid IV(A) + ACP | cytosol | 2.3.1.-, 2.3.1.241 | CELLY_RS14160 | -
Endotoxin Synthesis (myristoyl transferase) | Lauroyl-KDO2-lipid IV(A) + Myristoyl-ACP => kdo2-lipid a + ACP | cytosol | 2.3.1.- | - | -
CMP-3-deoxy-D-manno-oct-2-ulosonate:lipid IVA 3-deoxy-D-manno-oct-2-ulosonate transferase | CMP-KDO + Lipid IV(A) <=> CMP + H+ + KDO-lipid IV(A) | cytosol | 2.4.99.12 | CELLY_RS08135 | -
(R)-3-Hydroxytetradecanoly-[acyl-carrier-protein]:UDP-N-acetyl-glucosamine 3-O-(3-hydroxytetradecanoyl)transferase | UDP-N-acetylglucosamine + H+ + HMA => UDP-3-O-(beta-hydroxymyristoyl)-N-acetylglucosamine + ACP | cytosol | 2.3.1.129 | lpxA [CELLY_RS14905] | -
UDP-3-O-[(3R)-3-hydroxymyristoyl]-N-acetylglucosamine amidohydrolase | H2O + UDP-3-O-(beta-hydroxymyristoyl)-N-acetylglucosamine => Acetate + UDP-3-O-(beta-hydroxymyristoyl)-D-glucosamine | cytosol | 3.5.1.108 | - | -
(3R)-3-hydroxymyristoyl-[acyl-carrier protein]:UDP-3-O-[(3R)-3-hydroxymyristoyl]-alpha-D-glucosamine N-acetyltransferase | UDP-3-O-(beta-hydroxymyristoyl)-D-glucosamine + HMA => UDP-2,3-bis(3-hydroxytetradecanoyl)glucosamine + ACP | cytosol | 2.3.1.191 | lpxD [CELLY_RS14915] and lpxD [CELLY_RS04380] and CELLY_RS14895 | -
UDP-2,3-bis(3-hydroxytetradecanoyl)glucosamine:2,3-bis-(3-hydroxytetradecanoyl)-alpha-D-glucosaminyl-1-phosphate 2,3-bis(3-hydroxytetradecanoyl)-glucosaminyltransferase | UDP-2,3-bis(3-hydroxytetradecanoyl)glucosamine + Lipid X <=> UDP + Lipid A disaccharide | cytosol | 2.4.1.182 | lpxB [CELLY_RS03960] | -
ATP:2,3,2',3'-tetrakis(3-hydroxytetradecanoyl)-D-glucosaminyl-beta-D-1,6-glucosaminyl-alpha-phosphate 4-O'-phosphotransferase | ATP + Lipid A disaccharide <=> ADP + H+ + Lipid IV(A) | cytosol | 2.7.1.130 | lpxK [CELLY_RS02980] | -
UDP-2,3-bis[(3R)-3-hydroxymyristoyl]-alpha-D-glucosamine 2,3-bis[(3R)-3-hydroxymyristoyl]-beta-D-glucosaminyl 1-phosphate phosphohydrolase | H2O + UDP-2,3-bis(3-hydroxytetradecanoyl)glucosamine => 2 H+ + UMP + Lipid X | cytosol | 3.6.1.54 | CELLY_RS06045 | -
D-glycero-beta-D-manno-heptose-7-phosphate aldose-ketose-isomerase | Sedoheptulose7-phosphate => D-Glycero-D-manno-heptose7-phosphate | cytosol | 5.3.1.28 | - | -
ATP:D-glycero-beta-D-manno-heptose 7-phosphate 1-phosphotransferase | ATP + D-Glycero-D-manno-heptose7-phosphate => ADP + H+ + D-Glycero-D-manno-heptose1-7-bisphosphate | cytosol | 2.7.1.167 | - | -
D-glycero-beta-D-manno-heptose 1,7-bisphosphate 7-phosphohydrolase | H2O + D-Glycero-D-manno-heptose1-7-bisphosphate => Phosphate + D-Glycero-D-manno-heptose1-phosphate | cytosol | 3.1.3.82 | - | -
ATP:D-glycero-beta-D-manno-heptose 1-phosphate adenylyltransferase | ATP + D-Glycero-D-manno-heptose1-phosphate => PPi + ADP-D-glycero-D-manno-heptose | cytosol | 2.7.7.70 | - | -
ADP-D-glycero-D-manno-heptose 6-epimerase | ADP-D-glycero-D-manno-heptose => ADP-L-glycero-D-manno-heptose | cytosol | 5.1.3.20 | - | -

Genes: lpxK, kdsA, CELLY_RS15810, lpxB, lpxD, CELLY_RS14895, CELLY_RS12985, kdsB, CELLY_RS14160, CELLY_RS08135, lpxA, CELLY_RS06045